One subsystem of Mada85 (Talon-Jost/SynCom), a genome-scale metabolic model of an organism or community that the file does not name: 3 reactions and 2 genes.

1. Phosphatidylcholine phosphatidohydrolase, EC 3.1.4.4
   H2O + Lecithin <-> Choline + 1,2-diacyl-sn-glycerol 3-phosphate  (cytosol)
   Genes: gnl_DSMZ_unitig_0_quiver_consensus_2025921_2024389 or gnl_DSMZ_unitig_0_quiver_consensus_2923388_2924977
   KEGG R01310; MetaNetX MNXR106916

2. Phosphatidylethanolamine phosphatidohydrolase, EC 3.1.4.4
   H2O + H+ + Phosphatidylethanolamine -> 1,2-diacyl-sn-glycerol 3-phosphate + Aminoethanol  (cytosol)
   Genes: gnl_DSMZ_unitig_0_quiver_consensus_2025921_2024389 or gnl_DSMZ_unitig_0_quiver_consensus_2923388_2924977
   KEGG R02051; MetaNetX MNXR107288

3. rxn07262, EC 3.1.4.4
   H2O + H+ + Plasmenylethanolamine -> Aminoethanol + 2-Acyl-1-(1-alkenyl)-sn-glycero-3-phosphate  (cytosol)
   Genes: gnl_DSMZ_unitig_0_quiver_consensus_2025921_2024389 or gnl_DSMZ_unitig_0_quiver_consensus_2923388_2924977
   KEGG R07385; MetaNetX MNXR111042

Subsystem: phosphatidate metabolism, as a signaling molecule